Cardiolipin Biosynthesis CL(14:1(9Z)/14:1(9Z)/20:1(13Z)/24:0) (PW010700)

Organism: Saccharomyces cerevisiae S288C
Source: YMDB

Reactions of these enzymes among the pathway's metabolites
1. PA(14:1(9Z)/14:1(9Z)) + Hydrogen Ion + Cytidine triphosphate => Pyrophosphate + CDP-DG(14:1(9Z)/14:1(9Z)); enzyme: Phosphatidate cytidylyltransferase (CDS1), Phosphatidate cytidylyltransferase, mitochondrial (TAM41)
2. CDP-DG(14:1(9Z)/14:1(9Z)) + Glycerol 3-phosphate => PGP(16:0/16:0) + Hydrogen Ion + Cytidine monophosphate; enzyme: CDP-diacylglycerol--glycerol-3-phosphate 3-phosphatidyltransferase (PGS1)
3. PGP(16:0/16:0) + water => phosphate + PG(16:0/16:0); enzyme: Phosphatidylglycerophosphatase GEP4, mitochondrial (GEP4)
4. PG(16:0/16:0) + CDP-DG(20:1(13Z)/24:0) => Cytidine monophosphate + Hydrogen Ion + CL(14:1(9Z)/14:1(9Z)/20:1(13Z)/24:0); enzyme: Cardiolipin synthase (CRD1)
5. CL(14:1(9Z)/14:1(9Z)/20:1(13Z)/24:0) => 1-MLCL(0:0/16:0/16:0/16:0); enzyme: Cld1p (N1P9W4)
6. 2-MLCL(16:0/16:0/16:0/0:0) => CL(14:1(9Z)/14:1(9Z)/20:1(13Z)/24:0); enzyme: Taz1p (N1NWI7)

Proteins
Probable 1-acyl-sn-glycerol-3-phosphate acyltransferase (SLC1, YDL052C, P33333); Glycerol-3-phosphate O-acyltransferase 1 (GPT1, YBL011W, P32784); Glycerol-3-phosphate O-acyltransferase 2 (GPT2, YKR067W, P36148); Lysophospholipid acyltransferase (ALE1, YOR175C, Q08548); CDP-diacylglycerol--glycerol-3-phosphate 3-phosphatidyltransferase (PGS1, YCL004W, P25578); Phosphatidate cytidylyltransferase (CDS1, YBR029C, P38221); Cardiolipin synthase (CRD1, YDL142C, Q07560); Lipase 5 (TGL5, YOR081C, Q12043); Lipase 4 (TGL4, YKR089C, P36165); Phosphatidylglycerophosphatase GEP4, mitochondrial (GEP4, YHR100C, P38812); Taz1p (N1NWI7); Cld1p (N1P9W4); Mitochondrial distribution and morphology protein 35 (MDM35, YKL053C-A, O60200); Mitochondrial distribution and morphology protein 10 (MDM10, YAL010C, P18409); Maintenance of mitochondrial morphology protein 1 (MMM1, YLL006W, P41800); Mitochondrial distribution and morphology protein 34 (MDM34, YGL219C, P53083); Phosphatidate cytidylyltransferase, mitochondrial (TAM41, YGR046W, P53230); Protein UPS1, mitochondrial (UPS1, YLR193C, Q05776); Lysophosphatidic acid:oleoyl-CoA acyltransferase 1 (LOA1, YPR139C, Q06508); Mitochondrial distribution and morphology protein 12 (MDM12, YOL009C, Q92328)

Metabolites
Coenzyme A; Glycerol 3-phosphate; Pyrophosphate; LPA(16:0/0:0); Cytidine triphosphate; Palmityl-CoA; Dihydroxyacetone phosphate; Cytidine monophosphate; NADPH; NADP; hexadec-2-enoyl-CoA; palmitoyl-CoA; hydron; water; phosphate; PA(16:0/16:1(9Z)); CL(14:1(9Z)/14:1(9Z)/20:1(13Z)/24:0); 1-MLCL(0:0/16:0/16:0/16:0); 2-MLCL(16:0/16:0/16:0/0:0); CDP-DG(14:1(9Z)/14:1(9Z)); CDP-DG(20:1(13Z)/24:0); PA(14:1(9Z)/14:1(9Z)); PGP(16:0/16:0); PG(16:0/16:0); Glycerone phosphate